Aromatic Compounds Degradation, Nicotinic acid pathway in an organism or community that the file does not name
Subsystem of SRR9219993.asm1 (Gibbons-Lab/2021_microbiome_course_data), a genome-scale metabolic model of an organism or community that the file does not name. It holds 6 reactions and 1 gene.
The model file names no subsystems; reactions are grouped by the subsystem or pathway that their identifiers have in BiGG, VMH, KEGG or MetaCyc, so a group may be only a fragment of its pathway.

1. Nicotinic acid 6 Hydroxylase (NACHY)
   Nicotinate + 0.5 O2 => 6-Hydroxynicotinate  (cytosol)
   Genes: k141_621_93
   MetaNetX MNXR101859

2. 6 hydroxynicotinic acid monooxygenase (6HNACMO), EC 1.14.13.114
   6-Hydroxynicotinate + 2 H+ + NADH + O2 => CO2 + 2,5-Dihydroxypyridine + H2O + NAD+  (cytosol)
   Rhea 27333, 27334; KEGG R08764; MetaNetX MNXR95097

3. 2 5 dihydroxypyridine dioxygenase (PYRDOX), EC 1.13.11.9
   2,5-Dihydroxypyridine + O2 => H+ + N-Formyl maleamic acid  (cytosol)
   Rhea 27522, 27523; KEGG R09125; MetaNetX MNXR103381

4. N Formyl maleate deformylase (NFMLDF), EC 3.5.1.106
   H2O + N-Formyl maleamic acid => Formate + H+ + Maleamate  (cytosol)
   Rhea 30843, 30844; KEGG R09126; MetaNetX MNXR101944

5. Pyrazinamidase (PYRZAM), EC 3.5.1.107
   H2O + Maleamate => Maleate + Ammonium  (cytosol)
   Rhea 27385, 27386; KEGG R03540; MetaNetX MNXR101345

6. Maleate cis trans isomerase (MALEI), EC 5.2.1.1
   Maleate <=> Fumarate  (cytosol)
   Rhea 13169, 13170; KEGG R01087; MetaNetX MNXR101342